AGORA2 Escherichia coli O157 H7 str EC4045: Glycerophospholipid metabolism (part 2 of 2)
Organism: Escherichia coli O157 H7 str EC4045
190 reactions and 31 genes.

reaction | equation | compartment | EC | gene rule | PMID
PGSAAI17: anteisoheptadecanoyl-CDPdiacylglycerolsn-glycerol-3-phosphate 3-phosphatidyltransferase | CDP-1,2-dianteisoheptadecanoylglycerol (14-methyl-hexadecanoyl, anteiso-C17) + Glycerol 3-phosphate -> CMP + H+ + Phosphatidylglycerophosphate (14-methyl-hexadecanoyl, anteiso-C17) | cytosol | 2.7.8.5 | ECH7EC4045_RS04700 or ECH7EC4045_RS02070 | -
PGPPAI17: anteisoheptadecanoyl-Phosphatidylglycerophosphate phosphohydrolase | H2O + Phosphatidylglycerophosphate (14-methyl-hexadecanoyl, anteiso-C17) -> Phosphatidylglycerol (14-methyl-hexadecanoyl, anteiso-C17) + phosphate | cytosol | 3.1.3.27 | ECH7EC4045_RS10925 or ECH7EC4045_RS05085 | -
PSSAAI17: anteisoheptadecanoyl-CDPdiacylglycerol-serine O-phosphatidyltransferase | CDP-1,2-dianteisoheptadecanoylglycerol (14-methyl-hexadecanoyl, anteiso-C17) + L-serine -> CMP + H+ + Phosphatidylserine (14-methyl-hexadecanoyl, anteiso-C17) | cytosol | 2.7.8.8 | ECH7EC4045_RS22015 | -
PSDAI17: anteisoheptadecanoyl-phosphatidylserine decarboxylase | H+ + Phosphatidylserine (14-methyl-hexadecanoyl, anteiso-C17) -> CO2 + Phosphatidylethanolamine (14-methyl-hexadecanoyl, anteiso-C17) | cytosol | 4.1.1.65 | ECH7EC4045_RS14075 | -
G3PATI14: isotetradecanoyl-glycerol-3-phosphate O-acyltransferase | Glycerol 3-phosphate + H+ + fa1coa,Iso-C14:0 CoA Isotetradecanoyl-CoA -> 1-isotetradecanoyl-sn-glycerol 3-phosphate (12-methyl-tridecanoyl, iso-C14) + CoA | cytosol | 2.3.1.15 | ECH7EC4045_RS14725 or (ECH7EC4045_RS19780 and ECH7EC4045_RS06860) | -
ACOAAGPATI14: isotetradecanoyl-1-acylglycerol-3-phosphate O-acyltransferase | 1-isotetradecanoyl-sn-glycerol 3-phosphate (12-methyl-tridecanoyl, iso-C14) + fa1coa,Iso-C14:0 CoA Isotetradecanoyl-CoA -> CoA + H+ + 1,2-diisotetradecanoyl-sn-glycerol 3-phosphate (12-methyl-tridecanoyl, iso-C14) | cytosol | 2.3.1.51 | ECH7EC4045_RS19970 | -
DASYNI14: isotetradecanoyl-phosphatidate cytidylyltransferase | CTP + H+ + 1,2-diisotetradecanoyl-sn-glycerol 3-phosphate (12-methyl-tridecanoyl, iso-C14) -> CDP-1,2-diisotetradecanoylglycerol (12-methyl-tridecanoyl, iso-C14) + Diphosphate | cytosol | 2.7.7.41 | ECH7EC4045_RS04695 or ECH7EC4045_RS12240 | -
PGSAI14: isotetradecanoyl-CDPdiacylglycerolsn-glycerol-3-phosphate 3-phosphatidyltransferase | CDP-1,2-diisotetradecanoylglycerol (12-methyl-tridecanoyl, iso-C14) + Glycerol 3-phosphate -> CMP + H+ + Phosphatidylglycerophosphate (12-methyltridecanoyl, iso-C14) | cytosol | 2.7.8.5 | ECH7EC4045_RS04700 or ECH7EC4045_RS02070 | -
PGPPI14: isotetradecanoyl-Phosphatidylglycerophosphate phosphohydrolase | H2O + Phosphatidylglycerophosphate (12-methyltridecanoyl, iso-C14) -> Phosphatidylglycerol (12-methyltridecanoyl, iso-C14) + phosphate | cytosol | 3.1.3.27 | ECH7EC4045_RS10925 or ECH7EC4045_RS05085 | -
PSSAI14: isotetradecanoyl-CDPdiacylglycerol-serine O-phosphatidyltransferase | CDP-1,2-diisotetradecanoylglycerol (12-methyl-tridecanoyl, iso-C14) + L-serine -> CMP + H+ + Phosphatidylserine (12-methyl-tridecanoyl, iso-C14) | cytosol | 2.7.8.8 | ECH7EC4045_RS22015 | -
PSDI14: isotetradecanoyl-phosphatidylserine decarboxylase | H+ + Phosphatidylserine (12-methyl-tridecanoyl, iso-C14) -> CO2 + Phosphatidylethanolamine (12-methyl-tridecanoyl, iso-C14) | cytosol | 4.1.1.65 | ECH7EC4045_RS14075 | -
G3PATI15: isopentadecanoyl-glycerol-3-phosphate O-acyltransferase | Glycerol 3-phosphate + H+ + fa3coa,Iso-C15:0 CoA Isopentadecanoyl-CoA -> 1-isopentadecanoyl-sn-glycerol 3-phosphate (13-methyl-tetradecanoyl, iso-C15) + CoA | cytosol | 2.3.1.15 | ECH7EC4045_RS14725 or (ECH7EC4045_RS19780 and ECH7EC4045_RS06860) | -
ACOAAGPATI15: isopentadecanoyl-1-acylglycerol-3-phosphate O-acyltransferase | 1-isopentadecanoyl-sn-glycerol 3-phosphate (13-methyl-tetradecanoyl, iso-C15) + fa3coa,Iso-C15:0 CoA Isopentadecanoyl-CoA -> CoA + H+ + 1,2-diisopentadecanoyl-sn-glycerol 3-phosphate (13-methyl-tetradecanoyl, iso-C15) | cytosol | 2.3.1.51 | ECH7EC4045_RS19970 | -
DASYNI15: isopentadecanoyl-phosphatidate cytidylyltransferase | CTP + H+ + 1,2-diisopentadecanoyl-sn-glycerol 3-phosphate (13-methyl-tetradecanoyl, iso-C15) -> CDP-1,2-diisopentadecanoylglycerol (13-methyl-tetradecanoyl, iso-C15) + Diphosphate | cytosol | 2.7.7.41 | ECH7EC4045_RS12240 or ECH7EC4045_RS04695 | -
PGSAI15: isopentadecanoyl-CDPdiacylglycerolsn-glycerol-3-phosphate 3-phosphatidyltransferase | CDP-1,2-diisopentadecanoylglycerol (13-methyl-tetradecanoyl, iso-C15) + Glycerol 3-phosphate -> CMP + H+ + Phosphatidylglycerophosphate (13-methyltetradecanoyl, iso-C15) | cytosol | 2.7.8.5 | ECH7EC4045_RS04700 or ECH7EC4045_RS02070 | -
PGPPI15: isopentadecanoyl-Phosphatidylglycerophosphate phosphohydrolase | H2O + Phosphatidylglycerophosphate (13-methyltetradecanoyl, iso-C15) -> Phosphatidylglycerol (13-methyltetradecanoyl, iso-C15) + phosphate | cytosol | 3.1.3.27 | ECH7EC4045_RS10925 or ECH7EC4045_RS05085 | -
PSSAI15: isopentadecanoyl-CDPdiacylglycerol-serine O-phosphatidyltransferase | CDP-1,2-diisopentadecanoylglycerol (13-methyl-tetradecanoyl, iso-C15) + L-serine -> CMP + H+ + Phosphatidylserine (13-methyl-tetradecanoyl, iso-C15) | cytosol | 2.7.8.8 | ECH7EC4045_RS22015 | -
PSDI15: isopentadecanoyl-phosphatidylserine decarboxylase | H+ + Phosphatidylserine (13-methyl-tetradecanoyl, iso-C15) -> CO2 + Phosphatidylethanolamine (13-methyl-tetradecanoyl, iso-C15) | cytosol | 4.1.1.65 | ECH7EC4045_RS14075 | -
G3PATI16: isohexadecanoyl-glycerol-3-phosphate O-acyltransferase | Glycerol 3-phosphate + H+ + fa6coa,Iso-C16:0 CoA Isohexadecanoyl-CoA -> 1-isohexadecanoyl-sn-glycerol 3-phosphate (14-methyl-pentadecanoyl, iso-C16) + CoA | cytosol | 2.3.1.15 | ECH7EC4045_RS14725 or (ECH7EC4045_RS19780 and ECH7EC4045_RS06860) | -
ACOAAGPATI16: isohexadecanoyl-1-acylglycerol-3-phosphate O-acyltransferase | 1-isohexadecanoyl-sn-glycerol 3-phosphate (14-methyl-pentadecanoyl, iso-C16) + fa6coa,Iso-C16:0 CoA Isohexadecanoyl-CoA -> CoA + H+ + 1,2-diisohexadecanoyl-sn-glycerol 3-phosphate (14-methyl-pentadecanoyl, iso-C16) | cytosol | 2.3.1.51 | ECH7EC4045_RS19970 | -
DASYNI16: isohexadecanoyl-phosphatidate cytidylyltransferase | CTP + H+ + 1,2-diisohexadecanoyl-sn-glycerol 3-phosphate (14-methyl-pentadecanoyl, iso-C16) -> CDP-1,2-diisohexadecanoylglycerol (14-methyl-pentadecanoyl, iso-C16) + Diphosphate | cytosol | 2.7.7.41 | ECH7EC4045_RS12240 or ECH7EC4045_RS04695 | -
PGSAI16: isohexadecanoyl-CDPdiacylglycerolsn-glycerol-3-phosphate 3-phosphatidyltransferase | CDP-1,2-diisohexadecanoylglycerol (14-methyl-pentadecanoyl, iso-C16) + Glycerol 3-phosphate -> CMP + H+ + Phosphatidylglycerophosphate (14-methylpentadecanoyl, iso-C16) | cytosol | 2.7.8.5 | ECH7EC4045_RS04700 or ECH7EC4045_RS02070 | -
PGPPI16: isohexadecanoyl-Phosphatidylglycerophosphate phosphohydrolase | H2O + Phosphatidylglycerophosphate (14-methylpentadecanoyl, iso-C16) -> Phosphatidylglycerol (14-methylpentadecanoyl, iso-C16) + phosphate | cytosol | 3.1.3.27 | ECH7EC4045_RS10925 or ECH7EC4045_RS05085 | -
PSSAI16: isohexadecanoyl-CDPdiacylglycerol-serine O-phosphatidyltransferase | CDP-1,2-diisohexadecanoylglycerol (14-methyl-pentadecanoyl, iso-C16) + L-serine -> CMP + H+ + Phosphatidylserine (14-methyl-pentadecanoyl, iso-C16) | cytosol | 2.7.8.8 | ECH7EC4045_RS22015 | -
PSDI16: isohexadecanoyl-phosphatidylserine decarboxylase | H+ + Phosphatidylserine (14-methyl-pentadecanoyl, iso-C16) -> CO2 + Phosphatidylethanolamine (14-methyl-pentadecanoyl, iso-C16) | cytosol | 4.1.1.65 | ECH7EC4045_RS14075 | -
G3PATI17: isoheptadecanoyl-glycerol-3-phosphate O-acyltransferase | Glycerol 3-phosphate + fa11coa, Iso-C17:0 CoA Isoheptadecanoyl-CoA -> 1-isoheptadecanoyl-sn-glycerol 3-phosphate (15-methyl-hexadecanoyl, iso-C17) + CoA | cytosol | 2.3.1.15 | ECH7EC4045_RS14725 or (ECH7EC4045_RS19780 and ECH7EC4045_RS06860) | -
ACOAAGPATI17: isoheptadecanoyl-1-acylglycerol-3-phosphate O-acyltransferase | 1-isoheptadecanoyl-sn-glycerol 3-phosphate (15-methyl-hexadecanoyl, iso-C17) + fa11coa, Iso-C17:0 CoA Isoheptadecanoyl-CoA -> CoA + 1,2-diisoheptadecanoyl-sn-glycerol 3-phosphate (15-methyl-hexadecanoyl, iso-C17) | cytosol | 2.3.1.51 | ECH7EC4045_RS19970 | -
DASYNI17: isoheptadecanoyl-phosphatidate cytidylyltransferase | CTP + H+ + 1,2-diisoheptadecanoyl-sn-glycerol 3-phosphate (15-methyl-hexadecanoyl, iso-C17) -> CDP-1,2-diisoheptadecanoylglycerol (15-methyl-hexadecanoyl, iso-C17) + Diphosphate | cytosol | 2.7.7.41 | ECH7EC4045_RS04695 or ECH7EC4045_RS12240 | -
PGSAI17: isoheptadecanoyl-CDPdiacylglycerolsn-glycerol-3-phosphate 3-phosphatidyltransferase | CDP-1,2-diisoheptadecanoylglycerol (15-methyl-hexadecanoyl, iso-C17) + Glycerol 3-phosphate -> CMP + H+ + Phosphatidylglycerophosphate (15-methyl-hexadecanoyl, iso-C17) | cytosol | 2.7.8.5 | ECH7EC4045_RS02070 or ECH7EC4045_RS04700 | -
PGPPI17: isoheptadecanoyl-Phosphatidylglycerophosphate phosphohydrolase | H2O + Phosphatidylglycerophosphate (15-methyl-hexadecanoyl, iso-C17) -> Phosphatidylglycerol (15-methyl-hexadecanoyl, iso-C17) + phosphate | cytosol | 3.1.3.27 | ECH7EC4045_RS10925 or ECH7EC4045_RS05085 | -
PSSAI17: isoheptadecanoyl-CDPdiacylglycerol-serine O-phosphatidyltransferase | CDP-1,2-diisoheptadecanoylglycerol (15-methyl-hexadecanoyl, iso-C17) + L-serine -> CMP + H+ + Phosphatidylserine (15-methyl-hexadecanoyl, iso-C17) | cytosol | 2.7.8.8 | ECH7EC4045_RS22015 | -
PSDI17: isoheptadecanoyl-phosphatidylserine decarboxylase | H+ + Phosphatidylserine (15-methyl-hexadecanoyl, iso-C17) -> CO2 + Phosphatidylethanolamine (15-methyl-hexadecanoyl, iso-C17) | cytosol | 4.1.1.65 | ECH7EC4045_RS14075 | -
G3PD1: Glycerol-3-Phosphate Dehydrogenase (NAD) | Glycerol 3-phosphate + NAD+ <-> Dihydroxyacetone phosphate + H+ + NADH | cytosol | 1.1.1.94 | ECH7EC4045_RS17100 | -
ALKP: Alkaline Phosphatase | Dihydroxyacetone phosphate + H2O -> glycerone + phosphate | cytosol | 3.1.3.1 | ECH7EC4045_RS11105 | -
G3PD2: glycerol-3-phosphate dehydrogenase (NADP) | Glycerol 3-phosphate + NADP+ -> Dihydroxyacetone phosphate + H+ + NADPH | cytosol | 1.1.1.94 | ECH7EC4045_RS17100 | -
G3PD5: glycerol-3-phosphate dehydrogenase (ubiquinone-8) | Glycerol 3-phosphate + Ubiquinone-8 -> Dihydroxyacetone phosphate + Ubiquinol-8 | cytosol | 1.1.99.5 | ECH7EC4045_RS18155 or (ECH7EC4045_RS24000 and ECH7EC4045_RS24005) | -
G3PD6: glycerol-3-phosphate dehydrogenase (menaquinone-8) | Glycerol 3-phosphate + Menaquinone 8 -> Dihydroxyacetone phosphate + Menaquinol 8 | cytosol | 1.1.99.5 | ECH7EC4045_RS18155 or (ECH7EC4045_RS24005 and ECH7EC4045_RS24000) | -
G3PD7: glycerol-3-phosphate dehydrogenase (demethylmenaquinone-8) | 2-Demethylmenaquinone 8 + Glycerol 3-phosphate -> 2-Demethylmenaquinol 8 + Dihydroxyacetone phosphate | cytosol | 1.1.99.5 | ECH7EC4045_RS18155 or (ECH7EC4045_RS24000 and ECH7EC4045_RS24005) | -
G3PD8i: glycerol 3 phosphate dehydrogenase FAD irreversible | FAD + Glycerol 3-phosphate -> Dihydroxyacetone phosphate + FADH2 | cytosol | - | ECH7EC4045_RS24000 or ECH7EC4045_RS18155 or ECH7EC4045_RS24005 | -
PSSA140: Phosphatidylserine syntase (n-C14:0) | CDP-1,2-ditetradecanoylglycerol + L-serine -> CMP + H+ + phosphatidylserine (ditetradecanoyl, n-C14:0) | cytosol | 2.7.8.8 | ECH7EC4045_RS22015 | -
PSD140: Phosphatidylserine decarboxylase (n-C14:0) | H+ + phosphatidylserine (ditetradecanoyl, n-C14:0) -> CO2 + phosphatidylethanolamine (ditetradecanoyl, n-C14:0) | cytosol | 4.1.1.65 | ECH7EC4045_RS14075 | -
CHCOAL: 6-carboxyhexanoate-CoA ligase | ATP + CoA + Pimelate -> AMP + Pimeloyl-CoA + Diphosphate | cytosol | 6.2.1.14 | - | -
DAGK120: diacylglycerol kinase (n-C12:0) | 1,2-Diacyl-sn-glycerol (didodecanoyl, n-C12:0) + ATP -> ADP + H+ + 1,2-didodecanoyl-sn-glycerol 3-phosphate | cytosol | 2.7.1.107 | ECH7EC4045_RS14720 or ECH7EC4045_RS07460 | -
DAGK140: diacylglycerol kinase (n-C14:0) | 1,2-Diacyl-sn-glycerol (ditetradecanoyl, n-C14:0) + ATP -> ADP + H+ + 1,2-ditetradecanoyl-sn-glycerol 3-phosphate | cytosol | 2.7.1.107 | ECH7EC4045_RS07460 or ECH7EC4045_RS14720 | -
DAGK141: diacylglycerol kinase (n-C14:1) | 1,2-Diacyl-sn-glycerol (ditetradec-7-enoyl, n-C14:1) + ATP -> ADP + H+ + 1,2-ditetradec-7-enoyl-sn-glycerol 3-phosphate | cytosol | 2.7.1.107 | ECH7EC4045_RS07460 or ECH7EC4045_RS14720 | -
DAGK160: diacylglycerol kinase (n-C16:0) | 1,2-Diacyl-sn-glycerol (dihexadecanoyl, n-C16:0) + ATP -> ADP + H+ + 1,2-dihexadecanoyl-sn-glycerol 3-phosphate | cytosol | 2.7.1.107 | ECH7EC4045_RS07460 or ECH7EC4045_RS14720 | -
DAGK161: diacylglycerol kinase (n-C16:1) | 1,2-Diacyl-sn-glycerol (dihexadec-9-enoyl, n-C16:1) + ATP -> ADP + H+ + 1,2-dihexadec-9-enoyl-sn-glycerol 3-phosphate | cytosol | 2.7.1.107 | ECH7EC4045_RS14720 or ECH7EC4045_RS07460 | -
DAGK180: diacylglycerol kinase (n-C18:0) | 1,2-Diacyl-sn-glycerol (dioctadecanoyl, n-C18:0) + ATP -> ADP + H+ + 1,2-dioctadecanoyl-sn-glycerol 3-phosphate | cytosol | 2.7.1.107 | ECH7EC4045_RS14720 or ECH7EC4045_RS07460 | -
DAGK181: diacylglycerol kinase (n-C18:1) | 1,2-Diacyl-sn-glycerol (dioctadec-11-enoyl, n-C18:1) + ATP -> ADP + H+ + 1,2-dioctadec-11-enoyl-sn-glycerol 3-phosphate | cytosol | 2.7.1.107 | ECH7EC4045_RS07460 or ECH7EC4045_RS14720 | -
GPDDA1: Glycerophosphodiester Phosphodiesterase (Glycerophosphocholine) | sn-Glycero-3-phosphocholine + H2O -> Choline + Glycerol 3-phosphate + H+ | cytosol | 3.1.4.2, 3.1.4.46 | ECH7EC4045_RS18050 or ECH7EC4045_RS24015 | -
IAHDGK: anteisoheptadecanoyl-Diacylglycerol kinase | 1,2-Dianteisoheptadecanoyl-sn-glycerol + ATP -> ADP + H+ + 1,2-dianteisoheptadecanoyl-sn-glycerol 3-phosphate (14-methyl-hexadecanoyl, anteiso-C17) | cytosol | 2.7.1.107 | ECH7EC4045_RS07460 or ECH7EC4045_RS14720 | -
IAPDGK: anteisopentadecanoyl-Diacylglycerol kinase | 1,2-Dianteisopentadecanoyl-sn-glycerol + ATP -> ADP + H+ + 1,2-dianteisopentadecanoyl-sn-glycerol 3-phosphate (12-methyl-tetradecanoyl, anteiso-C15) | cytosol | 2.7.1.107 | ECH7EC4045_RS14720 or ECH7EC4045_RS07460 | -
IHDGK: isoheptadecanoyl-Diacylglycerol kinase | 1,2-Diisoheptadecanoyl-sn-glycerol + ATP -> ADP + H+ + 1,2-diisoheptadecanoyl-sn-glycerol 3-phosphate (15-methyl-hexadecanoyl, iso-C17) | cytosol | 2.7.1.107 | ECH7EC4045_RS14720 or ECH7EC4045_RS07460 | -
IHXDGK: isohexadecanoyl-Diacylglycerol kinase | 1,2-Diisohexadecanoyl-sn-glycerol + ATP -> ADP + H+ + 1,2-diisohexadecanoyl-sn-glycerol 3-phosphate (14-methyl-pentadecanoyl, iso-C16) | cytosol | 2.7.1.107 | ECH7EC4045_RS07460 or ECH7EC4045_RS14720 | -
IPDGK: isopentadecanoyl-Diacylglycerol kinase | 1,2-Diisopentadecanoyl-sn-glycerol + ATP -> ADP + H+ + 1,2-diisopentadecanoyl-sn-glycerol 3-phosphate (13-methyl-tetradecanoyl, iso-C15) | cytosol | 2.7.1.107 | ECH7EC4045_RS14720 or ECH7EC4045_RS07460 | -
ITDGK: isotetradecanoyl-Diacylglycerol kinase | 1,2-Diisotetradecanoyl-sn-glycerol + ATP -> ADP + H+ + 1,2-diisotetradecanoyl-sn-glycerol 3-phosphate (12-methyl-tridecanoyl, iso-C14) | cytosol | 2.7.1.107 | ECH7EC4045_RS07460 or ECH7EC4045_RS14720 | -
LPLIPAL1E120: Lysophospholipase L1 (2-acylglycerophosphoethanolamine, n-C12:0) | 1-Acyl-sn-glycero-3-phosphoethanolamine (n-C12:0) + H2O -> laurate + sn-Glycero-3-phosphoethanolamine + H+ | cytosol | 3.1.1.5 | ECH7EC4045_RS15850 | -
GPDDA2: Glycerophosphodiester phosphodiesterase (Glycerophosphoethanolamine) | sn-Glycero-3-phosphoethanolamine + H2O -> Ethanolamine + Glycerol 3-phosphate + H+ | cytosol | 3.1.4.46 | ECH7EC4045_RS18050 or ECH7EC4045_RS24015 | -
LPLIPAL1E140: Lysophospholipase L1 (2-acylglycerophosphoethanolamine, n-C14:0) | 1-Acyl-sn-glycero-3-phosphoethanolamine (n-C14:0) + H2O -> sn-Glycero-3-phosphoethanolamine + H+ + tetradecanoate (n-C14:0) | cytosol | 3.1.1.5 | ECH7EC4045_RS15850 | -
LPLIPAL1E141: Lysophospholipase L1 (2-acylglycerophosphoethanolamine, n-C14:1) | 1-Acyl-sn-glycero-3-phosphoethanolamine (n-C14:1) + H2O -> sn-Glycero-3-phosphoethanolamine + H+ + tetradecenoate (n-C14:1) | cytosol | 3.1.1.5 | ECH7EC4045_RS15850 | -
LPLIPAL1E160: Lysophospholipase L1 (2-acylglycerophosphoethanolamine, n-C16:0) | 1-Acyl-sn-glycero-3-phosphoethanolamine (n-C16:0) + H2O -> sn-Glycero-3-phosphoethanolamine + H+ + Hexadecanoate (n-C16:0) | cytosol | 3.1.1.5 | ECH7EC4045_RS15850 | -
LPLIPAL1E161: Lysophospholipase L1 (2-acylglycerophosphoethanolamine, n-C16:1) | 1-Acyl-sn-glycero-3-phosphoethanolamine (n-C16:1) + H2O -> sn-Glycero-3-phosphoethanolamine + H+ + Hexadecenoate (n-C16:1) | cytosol | 3.1.1.5 | ECH7EC4045_RS15850 | -
LPLIPAL1E180: Lysophospholipase L1 (2-acylglycerophosphoethanolamine, n-C18:0) | 1-Acyl-sn-glycero-3-phosphoethanolamine (n-C18:0) + H2O -> sn-Glycero-3-phosphoethanolamine + H+ + octadecanoate (n-C18:0) | cytosol | 3.1.1.5 | ECH7EC4045_RS15850 | -
LPLIPAL1E181: Lysophospholipase L1 (2-acylglycerophosphoethanolamine, n-C18:1) | 1-Acyl-sn-glycero-3-phosphoethanolamine (n-C18:1) + H2O -> sn-Glycero-3-phosphoethanolamine + H+ + octadecenoate (n-C18:1) | cytosol | 3.1.1.5 | ECH7EC4045_RS15850 | -
LPLIPAL1G120: Lysophospholipase L1 (2-acylglycerophosphoglycerol, n-C12:0) | 1-Acyl-sn-glycero-3-phosphoglycerol (n-C12:0) + H2O -> laurate + Glycerophosphoglycerol + H+ | cytosol | 3.1.1.5 | ECH7EC4045_RS15850 | -
GPDDA4: Glycerophosphodiester phosphodiesterase (Glycerophosphoglycerol) | Glycerophosphoglycerol + H2O -> Glycerol 3-phosphate + Glycerol + H+ | cytosol | 3.1.4.46 | ECH7EC4045_RS18050 or ECH7EC4045_RS24015 | -
LPLIPAL1G140: Lysophospholipase L1 (2-acylglycerophosphoglycerol, n-C14:0) | 1-Acyl-sn-glycero-3-phosphoglycerol (n-C14:0) + H2O -> Glycerophosphoglycerol + H+ + tetradecanoate (n-C14:0) | cytosol | 3.1.1.5 | ECH7EC4045_RS15850 | -
LPLIPAL1G141: Lysophospholipase L1 (2-acylglycerophosphoglycerol, n-C14:1) | 1-Acyl-sn-glycero-3-phosphoglycerol (n-C14:1) + H2O -> Glycerophosphoglycerol + H+ + tetradecenoate (n-C14:1) | cytosol | 3.1.1.5 | ECH7EC4045_RS15850 | -
LPLIPAL1G160: Lysophospholipase L1 (2-acylglycerophosphoglycerol, n-C16:0) | 1-Acyl-sn-glycero-3-phosphoglycerol (n-C16:0) + H2O -> Glycerophosphoglycerol + H+ + Hexadecanoate (n-C16:0) | cytosol | 3.1.1.5 | ECH7EC4045_RS15850 | -
LPLIPAL1G161: Lysophospholipase L1 (2-acylglycerophosphoglycerol, n-C16:1) | 1-Acyl-sn-glycero-3-phosphoglycerol (n-C16:1) + H2O -> Glycerophosphoglycerol + H+ + Hexadecenoate (n-C16:1) | cytosol | 3.1.1.5 | ECH7EC4045_RS15850 | -
LPLIPAL1G180: Lysophospholipase L1 (2-acylglycerophosphoglycerol, n-C18:0) | 1-Acyl-sn-glycero-3-phosphoglycerol (n-C18:0) + H2O -> Glycerophosphoglycerol + H+ + octadecanoate (n-C18:0) | cytosol | 3.1.1.5 | ECH7EC4045_RS15850 | -
LPLIPAL1G181: Lysophospholipase L1 (2-acylglycerophosphoglycerol, n-C18:1) | 1-Acyl-sn-glycero-3-phosphoglycerol (n-C18:1) + H2O -> Glycerophosphoglycerol + H+ + octadecenoate (n-C18:1) | cytosol | 3.1.1.5 | ECH7EC4045_RS15850 | -
LPLIPAL2A120: Lysophospholipase L2 (2-acylglycerophosphotidate, n-C12:0) | 2-dodecanoyl-sn-glycerol 3-phosphate + H2O -> laurate + Glycerol 3-phosphate + 2 H+ | cytosol | 3.1.1.5 | ECH7EC4045_RS15850 | -
LPLIPAL2A140: Lysophospholipase L2 (2-acylglycerophosphotidate, n-C14:0) | 2-tetradecanoyl-sn-glycerol 3-phosphate + H2O -> Glycerol 3-phosphate + 2 H+ + tetradecanoate (n-C14:0) | cytosol | 3.1.1.5 | ECH7EC4045_RS15850 | -
LPLIPAL2A141: Lysophospholipase L2 (2-acylglycerophosphotidate, n-C14:1) | 2-tetradec-7-enoyl-sn-glycerol 3-phosphate + H2O -> Glycerol 3-phosphate + 2 H+ + tetradecenoate (n-C14:1) | cytosol | 3.1.1.5 | ECH7EC4045_RS15850 | -
LPLIPAL2A160: Lysophospholipase L2 (2-acylglycerophosphotidate, n-C16:0) | 2-hexadecanoyl-sn-glycerol 3-phosphate + H2O -> Glycerol 3-phosphate + 2 H+ + Hexadecanoate (n-C16:0) | cytosol | 3.1.1.5 | ECH7EC4045_RS15850 | -
LPLIPAL2A161: Lysophospholipase L2 (2-acylglycerophosphotidate, n-C16:1) | 2-hexadec-9-enoyl-sn-glycerol 3-phosphate + H2O -> Glycerol 3-phosphate + 2 H+ + Hexadecenoate (n-C16:1) | cytosol | 3.1.1.5 | ECH7EC4045_RS15850 | -
LPLIPAL2A180: Lysophospholipase L2 (2-acylglycerophosphotidate, n-C18:0) | 2-octadecanoyl-sn-glycerol 3-phosphate + H2O -> Glycerol 3-phosphate + 2 H+ + octadecanoate (n-C18:0) | cytosol | 3.1.1.5 | ECH7EC4045_RS15850 | -
LPLIPAL2A181: Lysophospholipase L2 (2-acylglycerophosphotidate, n-C18:1) | 2-octadec-11-enoyl-sn-glycerol 3-phosphate + H2O -> Glycerol 3-phosphate + 2 H+ + octadecenoate (n-C18:1) | cytosol | 3.1.1.5 | ECH7EC4045_RS15850 | -
LPLIPAL2E120: Lysophospholipase L2 (2-acylglycerophosphoethanolamine, n-C12:0) | 2-Acyl-sn-glycero-3-phosphoethanolamine (n-C12:0) + H2O -> laurate + sn-Glycero-3-phosphoethanolamine + H+ | cytosol | 3.1.1.5 | ECH7EC4045_RS15850 | -
LPLIPAL2E140: Lysophospholipase L2 (2-acylglycerophosphoethanolamine, n-C14:0) | 2-Acyl-sn-glycero-3-phosphoethanolamine (n-C14:0) + H2O -> sn-Glycero-3-phosphoethanolamine + H+ + tetradecanoate (n-C14:0) | cytosol | 3.1.1.5 | ECH7EC4045_RS15850 | -
LPLIPAL2E141: Lysophospholipase L2 (2-acylglycerophosphoethanolamine, n-C14:1) | 2-Acyl-sn-glycero-3-phosphoethanolamine (n-C14:1) + H2O -> sn-Glycero-3-phosphoethanolamine + H+ + tetradecenoate (n-C14:1) | cytosol | 3.1.1.5 | ECH7EC4045_RS15850 | -
LPLIPAL2E160: Lysophospholipase L2 (2-acylglycerophosphoethanolamine, n-C16:0) | 2-Acyl-sn-glycero-3-phosphoethanolamine (n-C16:0) + H2O -> sn-Glycero-3-phosphoethanolamine + H+ + Hexadecanoate (n-C16:0) | cytosol | 3.1.1.5 | ECH7EC4045_RS15850 | -
LPLIPAL2E161: Lysophospholipase L2 (2-acylglycerophosphoethanolamine, n-C16:1) | 2-Acyl-sn-glycero-3-phosphoethanolamine (n-C16:1) + H2O -> sn-Glycero-3-phosphoethanolamine + H+ + Hexadecenoate (n-C16:1) | cytosol | 3.1.1.5 | ECH7EC4045_RS15850 | -
LPLIPAL2E180: Lysophospholipase L2 (2-acylglycerophosphoethanolamine, n-C18:0) | 2-Acyl-sn-glycero-3-phosphoethanolamine (n-C18:0) + H2O -> sn-Glycero-3-phosphoethanolamine + H+ + octadecanoate (n-C18:0) | cytosol | 3.1.1.5 | ECH7EC4045_RS15850 | -
LPLIPAL2E181: Lysophospholipase L2 (2-acylglycerophosphoethanolamine, n-C18:1) | 2-Acyl-sn-glycero-3-phosphoethanolamine (n-C18:1) + H2O -> sn-Glycero-3-phosphoethanolamine + H+ + octadecenoate (n-C18:1) | cytosol | 3.1.1.5 | ECH7EC4045_RS15850 | -
LPLIPAL2G120: Lysophospholipase L2 (2-acylglycerophosphoglycerol, n-C12:0) | 2-Acyl-sn-glycero-3-phosphoglycerol (n-C12:0) + H2O -> laurate + Glycerophosphoglycerol + H+ | cytosol | 3.1.1.5 | ECH7EC4045_RS15850 | -
LPLIPAL2G140: Lysophospholipase L2 (2-acylglycerophosphoglycerol, n-C14:0) | 2-Acyl-sn-glycero-3-phosphoglycerol (n-C14:0) + H2O -> Glycerophosphoglycerol + H+ + tetradecanoate (n-C14:0) | cytosol | 3.1.1.5 | ECH7EC4045_RS15850 | -
LPLIPAL2G141: Lysophospholipase L2 (2-acylglycerophosphoglycerol, n-C14:1) | 2-Acyl-sn-glycero-3-phosphoglycerol (n-C14:1) + H2O -> Glycerophosphoglycerol + H+ + tetradecenoate (n-C14:1) | cytosol | 3.1.1.5 | ECH7EC4045_RS15850 | -
LPLIPAL2G160: Lysophospholipase L2 (2-acylglycerophosphoglycerol, n-C16:0) | 2-Acyl-sn-glycero-3-phosphoglycerol (n-C16:0) + H2O -> Glycerophosphoglycerol + H+ + Hexadecanoate (n-C16:0) | cytosol | 3.1.1.5 | ECH7EC4045_RS15850 | -
LPLIPAL2G161: Lysophospholipase L2 (2-acylglycerophosphoglycerol, n-C16:1) | 2-Acyl-sn-glycero-3-phosphoglycerol (n-C16:1) + H2O -> Glycerophosphoglycerol + H+ + Hexadecenoate (n-C16:1) | cytosol | 3.1.1.5 | ECH7EC4045_RS15850 | -
LPLIPAL2G180: Lysophospholipase L2 (2-acylglycerophosphoglycerol, n-C18:0) | 2-Acyl-sn-glycero-3-phosphoglycerol (n-C18:0) + H2O -> Glycerophosphoglycerol + H+ + octadecanoate (n-C18:0) | cytosol | 3.1.1.5 | ECH7EC4045_RS15850 | -
LPLIPAL2G181: Lysophospholipase L2 (2-acylglycerophosphoglycerol, n-C18:1) | 2-Acyl-sn-glycero-3-phosphoglycerol (n-C18:1) + H2O -> Glycerophosphoglycerol + H+ + octadecenoate (n-C18:1) | cytosol | 3.1.1.5 | ECH7EC4045_RS15850 | -